Nicotinate and nicotinamide metabolism in Lactiplantibacillus paraplantarum
Subsystem of Lactobacillus paraplantarum strain CRL 1905 (Tjmoutinho/Lactobacillus), a genome-scale metabolic model of Lactiplantibacillus paraplantarum. It holds 6 reactions and 5 genes.
The model file names no subsystems; reactions are grouped by the subsystem or pathway that their identifiers have in BiGG, VMH, KEGG or MetaCyc, so a group may be only a fragment of its pathway.

reaction | equation | compartment | EC | gene rule | PMID
rxn02155_c: ATP:nicotinamide-nucleotide adenylyltransferase | ATP + Nicotinate ribonucleotide ⇌ PPi + Deamido-NAD | cytosol | 2.7.7.1, 2.7.7.18 | 60520_._4_._peg_._1389 or 60520_._4_._peg_._1389 | -
rxn00138_c: deamido-NAD+:ammonia ligase (AMP-forming) | ATP + NH3 + Deamido-NAD → NAD + PPi + AMP + 2 H+ | cytosol | 6.3.1.5, 6.3.5.1 | 60520_._4_._peg_._1508 | -
rxn01265_c: Nicotinate D-ribonucleotide:diphosphate phosphoribosyltransferase | PPi + Nicotinate ribonucleotide ⇌ PRPP + Niacin | cytosol | 2.4.2.11 | 60520_._4_._peg_._1510 | -
rxn01671_c: ATP:N-ribosylnicotinamide 5'-phosphotransferase | ATP + N-Ribosylnicotinamide ⇌ ADP + H+ + Nicotinamide ribonucleotide | cytosol | 2.7.1.22 | 60520_._4_._peg_._1268 | -
rxn00105_c: ATP:nicotinamide-nucleotide adenylyltransferase | ATP + Nicotinamide ribonucleotide ⇌ NAD + PPi | cytosol | 2.7.7.1, 2.7.7.18 | 60520_._4_._peg_._1389 | -
rxn00077_c: ATP:NAD+ 2'-phosphotransferase | ATP + NAD ⇌ NADP + ADP + H+ | cytosol | 2.7.1.23 | 60520_._4_._peg_._193 | -

Genes: 60520_._4_._peg_._1389, 60520_._4_._peg_._1510, 60520_._4_._peg_._1268, 60520_._4_._peg_._193, 60520_._4_._peg_._1508